Metabolic pathways - Brucella sp. BO3 (part 4 of 4)
KEGG pathway brub01100
Organism: Brucella sp. BO3 (Prokaryotes > Bacteria > Alphaproteobacteria > Brucella)
Projected from a reference pathway through KEGG orthologs, so not all of it need apply to this organism.
Only part of this genome's gene assignments is listed here.

[Further reactions]
  2-Methylpropanoyl-CoA <=> [Dihydrolipoyllysine-residue (2-methylpropanoyl)transferase] S-(2-methylpropanoyl)dihydrolipoyllysine. 2-Methylpropanoyl-CoA + Enzyme N6-(dihydrolipoyl)lysine <=> CoA + [Dihydrolipoyllysine-residue (2-methylpropanoyl)transferase] S-(2-methylpropanoyl)dihydrolipoyllysine (R02662, EC 2.3.1.168). Catalysed by 2-oxoisovalerate dehydrogenase E2 component (dihydrolipoyl transacylase): GRI33_14095.
  2-Phenylacetamide <=> Phenylacetic acid. 2-Phenylacetamide + H2O <=> Phenylacetic acid + Ammonia (R02540, EC 3.5.1.4). Catalysed by amidase: GRI33_11175.
  Itaconate <=> Itaconyl-CoA. ATP + Itaconate + CoA <=> ADP + Orthophosphate + Itaconyl-CoA (R02404, EC 6.2.1.5). Catalysed by succinyl-CoA synthetase alpha subunit: sucD; succinyl-CoA synthetase beta subunit: sucC.
  Itaconate <=> Itaconyl-CoA. Succinyl-CoA + Itaconate <=> Succinate + Itaconyl-CoA (R02407, EC 2.8.3.-). Catalysed by itaconate CoA-transferase: GRI33_10800.
  2-Deoxy-5-keto-D-gluconic acid 6-phosphate <=> 2-Deoxy-5-keto-D-gluconic acid. 2-Deoxy-5-keto-D-gluconic acid + ATP <=> 2-Deoxy-5-keto-D-gluconic acid 6-phosphate + ADP (R05661, EC 2.7.1.92). Catalysed by 5-dehydro-2-deoxygluconokinase: iolC (GRI33_13730).
  GTP <=> GMP. GTP + H2O <=> GMP + Diphosphate (R00426, EC 3.6.1.9). Catalysed by nucleoside triphosphate diphosphatase: mazG.
  GDP <=> GTP. GTP + Pyruvate <=> GDP + Phosphoenolpyruvate (R00430, EC 2.7.1.40). Catalysed by pyruvate kinase: pyk.
  Guanine <=> GMP. GMP + Diphosphate <=> Guanine + 5-Phospho-alpha-D-ribose 1-diphosphate (R01229, EC 2.4.2.8). Catalysed by hypoxanthine phosphoribosyltransferase: hpt (GRI33_09760).
  Xanthine <=> Xanthosine 5'-phosphate. Xanthosine 5'-phosphate + Diphosphate <=> Xanthine + 5-Phospho-alpha-D-ribose 1-diphosphate (R02142, EC 2.4.2.8). Catalysed by hypoxanthine phosphoribosyltransferase: hpt.
  Xanthosine 5'-phosphate <=> Xanthosine. Xanthosine 5'-phosphate + H2O <=> Xanthosine + Orthophosphate (R02719, EC 3.1.3.5). Catalysed by 5'/3'-nucleotidase: surE.
  dGTP <=> dGMP. dGTP + H2O <=> dGMP + Diphosphate (R01855, EC 3.6.1.-). Catalysed by XTP/dITP diphosphohydrolase: rdgB (GRI33_00820).
  Deoxyguanosine <=> dGMP. dGMP + H2O <=> Deoxyguanosine + Orthophosphate (R01968, EC 3.1.3.5). Catalysed by 5'/3'-nucleotidase: surE.
  Tetrahydrofolate <=> 10-Formyltetrahydrofolate. 10-Formyltetrahydrofolate + H2O <=> Formate + Tetrahydrofolate (R00944, EC 3.5.1.10). Catalysed by formyltetrahydrofolate deformylase: purU (GRI33_15765).
  Tetrahydrofolate <=> 5,10-Methenyltetrahydrofolate. 5'-Phosphoribosylglycinamide + 5,10-Methenyltetrahydrofolate + H2O <=> 5'-Phosphoribosyl-N-formylglycinamide + Tetrahydrofolate (R04326, EC 2.1.2.2). Catalysed by phosphoribosylglycinamide formyltransferase 1: GRI33_03295.
  Thiosulfate <=> Sulfite. Thiosulfate + Cyanide ion <=> Sulfite + Thiocyanate (R01931, EC 2.8.1.1). Catalysed by thiosulfate/3-mercaptopyruvate sulfurtransferase: sseA.
  Adenosine <=> Adenine. Adenosine + Orthophosphate <=> Adenine + alpha-D-Ribose 1-phosphate (R01561, EC 2.4.2.1). Catalysed by purine-nucleoside/S-methyl-5'-thioadenosine phosphorylase / adenosine deaminase: pgeF.
  AMP <=> Adenine. AMP + Diphosphate <=> Adenine + 5-Phospho-alpha-D-ribose 1-diphosphate (R00190, EC 2.4.2.7). Catalysed by adenine phosphoribosyltransferase: GRI33_07430.
  ATP <=> AMP. ATP + H2O <=> AMP + Diphosphate (R00087, EC 3.6.1.9). Catalysed by nucleoside triphosphate diphosphatase: mazG.
  dATP <=> dADP. dATP + Pyruvate <=> dADP + Phosphoenolpyruvate (R01138, EC 2.7.1.40). Catalysed by pyruvate kinase: pyk.
  dAMP <=> Deoxyadenosine. dAMP + H2O <=> Deoxyadenosine + Orthophosphate (R02088, EC 3.1.3.5). Catalysed by 5'/3'-nucleotidase: surE.
  Cob(I)yrinate a,c diamide <=> Adenosyl cobyrinate a,c diamide. Cob(I)yrinate a,c diamide + ATP <=> Adenosyl cobyrinate a,c diamide + Triphosphate (R05220, EC 2.5.1.17). Catalysed by cob(I)alamin adenosyltransferase: cobO.
  1-(5'-Phosphoribosyl)-5-amino-4-imidazolecarboxamide <=> 5-Amino-4-imidazolecarboxyamide. 1-(5'-Phosphoribosyl)-5-amino-4-imidazolecarboxamide + Diphosphate <=> 5-Amino-4-imidazolecarboxyamide + 5-Phospho-alpha-D-ribose 1-diphosphate (R04378, EC 2.4.2.7). Catalysed by adenine phosphoribosyltransferase: GRI33_07430.
  Hypoxanthine <=> Adenine. Adenine + H2O <=> Hypoxanthine + Ammonia (R01244, EC 3.5.4.2). Catalysed by adenine deaminase: ade (GRI33_14515).
  IMP <=> Hypoxanthine. IMP + Diphosphate <=> Hypoxanthine + 5-Phospho-alpha-D-ribose 1-diphosphate (R01132, EC 2.4.2.8). Catalysed by hypoxanthine phosphoribosyltransferase: hpt.
  Dimethylallyl diphosphate <=> tRNA containing 6-isopentenyladenosine. Dimethylallyl diphosphate + tRNA adenine <=> Diphosphate + tRNA containing 6-isopentenyladenosine (R01122, EC 2.5.1.75). Catalysed by tRNA dimethylallyltransferase: miaA (GRI33_06570).
  (S)-2-Methylbutanoyl-CoA <=> [Dihydrolipoyllysine-residue (2-methylpropanoyl)transferase] S-(2-methylbutanoyl)dihydrolipoyllysine. (S)-2-Methylbutanoyl-CoA + Enzyme N6-(dihydrolipoyl)lysine <=> CoA + [Dihydrolipoyllysine-residue (2-methylpropanoyl)transferase] S-(2-methylbutanoyl)dihydrolipoyllysine (R03174, EC 2.3.1.168). Catalysed by 2-oxoisovalerate dehydrogenase E2 component (dihydrolipoyl transacylase): GRI33_14095.
  alpha-D-Glucose <=> D-Fructose (R00878, EC 5.3.1.5). Catalysed by xylose isomerase: xylA (GRI33_02545).
  CTP <=> CMP. CTP + H2O <=> CMP + Diphosphate (R00515, EC 3.6.1.9). Catalysed by nucleoside triphosphate diphosphatase: mazG.
  CMP <=> Cytidine. CMP + H2O <=> Cytidine + Orthophosphate (R00511, EC 3.1.3.5). Catalysed by 5'/3'-nucleotidase: surE.
  N-Acetyl-D-glucosamine <=> N-Acetyl-alpha-D-glucosamine 1-phosphate. N-Acetyl-D-glucosamine + ATP <=> N-Acetyl-alpha-D-glucosamine 1-phosphate + ADP (R08968, EC 2.7.1.162, 2.7.1.-). Catalysed by N-acetylmuramate 1-kinase: tsaE.
  Chitobiose <=> N-Acetyl-D-glucosamine. Chitobiose + H2O <=> 2 N-Acetyl-D-glucosamine (R00022, EC 3.2.1.52). Catalysed by beta-N-acetylhexosaminidase: nagZ (GRI33_04045).
  Heme <=> Heme O. Heme + H2O + trans,trans-Farnesyl diphosphate <=> Heme O + Diphosphate (R07411, EC 2.5.1.141). Catalysed by heme o synthase: GRI33_02265.
  UMP <=> UTP. UTP + H2O <=> UMP + Diphosphate (R00662, EC 3.6.1.9). Catalysed by nucleoside triphosphate diphosphatase: mazG.
  UMP <=> Uridine. UMP + H2O <=> Uridine + Orthophosphate (R00963, EC 3.1.3.5). Catalysed by 5'/3'-nucleotidase: surE.
  myo-Inositol <=> 2,4,6/3,5-Pentahydroxycyclohexanone. myo-Inositol + NAD+ <=> 2,4,6/3,5-Pentahydroxycyclohexanone + NADH + H+ (R01183, EC 1.1.1.18). Catalysed by myo-inositol 2-dehydrogenase / D-chiro-inositol 1-dehydrogenase: iolG (GRI33_13740).
  2,4,6/3,5-Pentahydroxycyclohexanone <=> 3D-3,5/4-Trihydroxycyclohexane-1,2-dione. 2,4,6/3,5-Pentahydroxycyclohexanone <=> 3D-3,5/4-Trihydroxycyclohexane-1,2-dione + H2O (R02782, EC 4.2.1.44). Catalysed by inosose dehydratase: iolE (GRI33_13720).
  3D-3,5/4-Trihydroxycyclohexane-1,2-dione <=> 5-Deoxy-D-glucuronate. 3D-3,5/4-Trihydroxycyclohexane-1,2-dione + H2O <=> 5-Deoxy-D-glucuronate (R08603, EC 3.7.1.22). Catalysed by 3D-(3,5/4)-trihydroxycyclohexane-1,2-dione acylhydrolase (decyclizing): iolD (GRI33_13725).
  Menaquinone <=> Menaquinol. Menaquinone + H+ + NADH <=> Menaquinol + NAD+ (R02964, EC 1.6.5.2). Catalysed by NAD(P)H dehydrogenase (quinone): wrbA (GRI33_04685).
  4-Hydroxybenzoate <=> 3,4-Dihydroxybenzoate. 4-Hydroxybenzoate + Oxygen + NADPH + H+ <=> 3,4-Dihydroxybenzoate + NADP+ + H2O (R01298, EC 1.14.13.2). Catalysed by p-hydroxybenzoate 3-monooxygenase: pobA (GRI33_14455).
  2-Polyprenyl-6-methoxyphenol <=> 2-Polyprenyl-6-methoxy-1,4-benzoquinone. 2-Polyprenyl-6-methoxyphenol + Oxygen <=> 2-Polyprenyl-6-methoxy-1,4-benzoquinone + H2O (R08773, EC 1.14.13.-). Catalysed by 2-octaprenyl-6-methoxyphenol hydroxylase: GRI33_13890.
  2-Polyprenyl-6-methoxy-1,4-benzoquinone <=> 2-Polyprenyl-3-methyl-6-methoxy-1,4-benzoquinone. 2-Polyprenyl-6-methoxy-1,4-benzoquinone + S-Adenosyl-L-methionine <=> 2-Polyprenyl-3-methyl-6-methoxy-1,4-benzoquinone + S-Adenosyl-L-homocysteine (R08774). Catalysed by demethylmenaquinone methyltransferase / 2-methoxy-6-polyprenyl-1,4-benzoquinol methylase: ubiE.
  Links Ubiquinol and Ubiquinone. 2 Ubiquinol + Oxygen + 4 H+ <=> 2 Ubiquinone + 2 H2O + 4 H+ (R11325, EC 7.1.1.7). Catalysed by cytochrome bd ubiquinol oxidase subunit II: cydB (GRI33_13835).
  Links Ubiquinol and Ubiquinone. 2 Ubiquinol + Oxygen + 8 H+ <=> 2 Ubiquinone + 2 H2O + 8 H+ (R11335, EC 7.1.1.3). Catalysed by cytochrome o ubiquinol oxidase subunit II: cyoA (GRI33_00210); cytochrome o ubiquinol oxidase subunit I: cyoB (GRI33_00215).
  Carboxynorspermidine <=> Norspermidine. Carboxynorspermidine <=> Norspermidine + CO2 (R09082, EC 4.1.1.96). Catalysed by carboxynorspermidine decarboxylase: nspC (GRI33_01675).
  UDP-N-acetylmuramoyl-L-alanyl-gamma-D-glutamyl-meso-2,6-diaminopimelate <=> UDP-N-acetylmuramoyl-L-alanyl-D-glutamyl-6-carboxy-L-lysyl-D-alanyl-D-alanine. ATP + UDP-N-acetylmuramoyl-L-alanyl-gamma-D-glutamyl-meso-2,6-diaminopimelate + D-Alanyl-D-alanine <=> ADP + Orthophosphate + UDP-N-acetylmuramoyl-L-alanyl-D-glutamyl-6-carboxy-L-lysyl-D-alanyl-D-alanine (R04617, EC 6.3.2.10). Catalysed by UDP-N-acetylmuramoyl-tripeptide--D-alanyl-D-alanine ligase: GRI33_06785.
  Undecaprenyl-diphospho-N-acetylmuramoyl-L-alanyl-D-glutamyl-meso-2,6-diaminopimeloyl-D-alanyl-D-alanine <=> Undecaprenyl-diphospho-N-acetylmuramoyl-(N-acetylglucosamine)-L-alanyl-D-glutamyl-meso-2,6-diaminopimeloyl-D-alanyl-D-alanine. Undecaprenyl-diphospho-N-acetylmuramoyl-L-alanyl-D-glutamyl-meso-2,6-diaminopimeloyl-D-alanyl-D-alanine + UDP-N-acetyl-alpha-D-glucosamine <=> Undecaprenyl-diphospho-N-acetylmuramoyl-(N-acetylglucosamine)-L-alanyl-D-glutamyl-meso-2,6-diaminopimeloyl-D-alanyl-D-alanine + UDP (R05032, EC 2.4.1.227). Catalysed by UDP-N-acetylglucosamine--N-acetylmuramyl-(pentapeptide) pyrophosphoryl-undecaprenol N-acetylglucosamine transferase: murG (GRI33_06765).
  UDP-glucose <=> D-Glucose 1-phosphate. UDP-glucose + H2O <=> UMP + D-Glucose 1-phosphate (R00287, EC 3.6.1.9). Catalysed by nucleoside triphosphate diphosphatase: mazG.
  D-Glucuronolactone <=> D-Glucarate. D-Glucuronolactone + NAD+ + 2 H2O <=> D-Glucarate + NADH + H+ (R02957, EC 1.2.1.3). Catalysed by aldehyde dehydrogenase (NAD+): GRI33_12475.
  Indole-3-acetaldehyde <=> Indole-3-acetate. Indole-3-acetaldehyde + NAD+ + H2O <=> Indole-3-acetate + NADH + H+ (R02678, EC 1.2.1.3). Catalysed by aldehyde dehydrogenase (NAD+): GRI33_12475.
  (Indol-3-yl)acetamide <=> Indole-3-acetate. (Indol-3-yl)acetamide + H2O <=> Indole-3-acetate + Ammonia (R03096, EC 3.5.1.4). Catalysed by amidase: GRI33_11175.
  3-Oxoadipyl-CoA <=> 3-Oxoadipate. Succinyl-CoA + 3-Oxoadipate <=> Succinate + 3-Oxoadipyl-CoA (R02990, EC 2.8.3.6). Catalysed by 3-oxoadipate CoA-transferase, beta subunit: GRI33_14435.
  3-Hydroxyanthranilate <=> Cinnavalininate. 2 3-Hydroxyanthranilate + 4 Oxygen <=> Cinnavalininate + 2 Superoxide + 2 Hydrogen peroxide + 2 H+ (R02670, EC 1.11.1.6). Catalysed by catalase: GRI33_15270.
  Nicotinate D-ribonucleotide <=> Nicotinate. Nicotinate D-ribonucleotide + Diphosphate + ADP + Orthophosphate <=> Nicotinate + 5-Phospho-alpha-D-ribose 1-diphosphate + ATP + H2O + H+ (R01724, EC 6.3.4.21). Catalysed by nicotinate phosphoribosyltransferase: pncB (GRI33_00540).
  Nicotinate <=> Nicotinamide. Nicotinamide + H2O <=> Nicotinate + Ammonia (R01268, EC 3.5.1.19). Catalysed by nicotinamidase/pyrazinamidase: pncA (GRI33_06940).
  Nicotinate D-ribonucleotide <=> Deamino-NAD+. Deamino-NAD+ + H2O <=> AMP + Nicotinate D-ribonucleotide (R03004, EC 3.6.1.22, 3.6.1.9). Catalysed by NAD+ diphosphatase: nudC (GRI33_00185); nucleoside triphosphate diphosphatase: mazG.
  Nicotinate D-ribonucleotide <=> Nicotinate D-ribonucleoside. Nicotinate D-ribonucleotide + H2O <=> Nicotinate D-ribonucleoside + Orthophosphate (R03346, EC 3.1.3.5). Catalysed by 5'/3'-nucleotidase: surE.
  dGDP <=> dGTP. dGTP + Pyruvate <=> dGDP + Phosphoenolpyruvate (R01858, EC 2.7.1.40). Catalysed by pyruvate kinase: pyk.
  L-Alanine <=> D-Alanine (R00401, EC 5.1.1.1). Catalysed by alanine racemase: alr (GRI33_15840).
  4-Guanidinobutanamide <=> 4-Guanidinobutanoate. 4-Guanidinobutanamide + H2O <=> 4-Guanidinobutanoate + Ammonia (R03180, EC 3.5.1.4). Catalysed by amidase: GRI33_11175.
  Pyridoxal phosphate <=> Pyridoxamine phosphate. Pyridoxamine phosphate + H2O + Oxygen <=> Pyridoxal phosphate + Ammonia + Hydrogen peroxide (R00277, EC 1.4.3.5). Catalysed by pyridoxamine 5'-phosphate oxidase: pdxH.
  Pyridoxamine phosphate <=> Pyridoxamine. ATP + Pyridoxamine <=> ADP + Pyridoxamine phosphate (R02493, EC 2.7.1.35). Catalysed by pyridoxine kinase: pdxY.
  Thiamine <=> 5-(2-Hydroxyethyl)-4-methylthiazole + 4-Amino-5-hydroxymethyl-2-methylpyrimidine. Thiamine + H2O <=> 4-Amino-5-hydroxymethyl-2-methylpyrimidine + 5-(2-Hydroxyethyl)-4-methylthiazole + H+ (R02133, EC 3.5.99.2). Catalysed by thiaminase (transcriptional activator TenA): tenA (GRI33_01105).
  4-Amino-5-aminomethyl-2-methylpyrimidine <=> 4-Amino-5-hydroxymethyl-2-methylpyrimidine. 4-Amino-5-aminomethyl-2-methylpyrimidine + H2O <=> 4-Amino-5-hydroxymethyl-2-methylpyrimidine + Ammonia (R09993, EC 3.5.99.2). Catalysed by thiaminase (transcriptional activator TenA): tenA.
  dTTP <=> dTMP. dTTP + H2O <=> dTMP + Diphosphate (R11323, EC 3.6.1.9). Catalysed by nucleoside triphosphate diphosphatase: mazG.
  Thymidine <=> dTMP. dTMP + H2O <=> Thymidine + Orthophosphate (R01569, EC 3.1.3.5). Catalysed by 5'/3'-nucleotidase: surE.
  7,8-Diaminononanoate <=> 8-Amino-7-(carboxyamino)nonanoate. 7,8-Diaminononanoate + CO2 <=> 8-Amino-7-(carboxyamino)nonanoate (R12933, EC 6.3.3.3). Catalysed by dethiobiotin synthetase: bioD.
  HCO3- <=> CO2. HCO3- + H+ <=> CO2 + H2O (R10092, EC 4.2.1.1). Catalysed by carbonic anhydrase: GRI33_08970.
  Reduced FMN <=> Dimethylbenzimidazole. Reduced FMN + Oxygen <=> Dimethylbenzimidazole + D-Erythrose 4-phosphate + H2O (R09083, EC 1.13.11.79). Catalysed by 5,6-dimethylbenzimidazole synthase: bluB (GRI33_12285).
  S-Formylglutathione <=> Formate. S-Formylglutathione + H2O <=> Formate + Glutathione (R00527, EC 3.1.2.12). Catalysed by S-formylglutathione hydrolase: fghA (GRI33_00605).
  Molybdoenzyme molybdenum cofactor <=> Guanylyl molybdenum cofactor. Molybdoenzyme molybdenum cofactor + GTP <=> Guanylyl molybdenum cofactor + Diphosphate (R11581, EC 2.7.7.77). Catalysed by molybdenum cofactor guanylyltransferase: mobA (GRI33_05095).
  Glycerone <=> Glycerone phosphate. Phosphoenolpyruvate + Glycerone <=> Pyruvate + Glycerone phosphate (R01012, EC 2.7.1.121). Catalysed by phosphoenolpyruvate---glycerone phosphotransferase subunit DhaL: dhaL (GRI33_07990), dhaL (GRI33_08000).
  4-Aminobutyraldehyde <=> 4-Aminobutanoate. 4-Aminobutyraldehyde + NADP+ + H2O <=> 4-Aminobutanoate + NADPH + H+ (R01986, EC 1.2.1.3). Catalysed by aldehyde dehydrogenase (NAD+): GRI33_12475.
  4-Aminobutyraldehyde <=> 4-Aminobutanoate. 4-Aminobutyraldehyde + NAD+ + H2O <=> 4-Aminobutanoate + NADH + H+ (R02549, EC 1.2.1.3). Catalysed by aldehyde dehydrogenase (NAD+): GRI33_12475.
  Carboxyspermidine <=> Spermidine. Carboxyspermidine <=> Spermidine + CO2 (R09081, EC 4.1.1.96). Catalysed by carboxynorspermidine decarboxylase: nspC.
  3,4-Dihydroxymandelaldehyde <=> 3,4-Dihydroxyphenylethyleneglycol. 3,4-Dihydroxyphenylethyleneglycol + NAD+ <=> 3,4-Dihydroxymandelaldehyde + NADH + H+ (R04880, EC 1.1.1.1). Catalysed by alcohol dehydrogenase: GRI33_13635.
  L-Glutamate 5-semialdehyde <=> L-Glutamate. L-Glutamate 5-semialdehyde + NAD+ + H2O <=> L-Glutamate + NADH + H+ (R00245, EC 1.2.1.88). Catalysed by RHH-type transcriptional regulator, proline utilization regulon repressor / proline dehydrogenase / delta 1-pyrroline-5-carboxylate dehydrogenase: putA.
  3'-Phosphoadenylyl sulfate <=> Adenylyl sulfate. 3'-Phosphoadenylyl sulfate + H2O <=> Adenylyl sulfate + Orthophosphate (R00508, EC 3.1.3.7). Catalysed by 3'(2'), 5'-bisphosphate nucleotidase: cysQ (GRI33_00910).
  sn-Glycerol 3-phosphate <=> Glycerol. ATP + Glycerol <=> ADP + sn-Glycerol 3-phosphate (R00847, EC 2.7.1.30). Catalysed by glycerol kinase: glpK (GRI33_14940).
  sn-Glycerol 3-phosphate <=> 1-Acyl-sn-glycerol 3-phosphate. Acyl phosphate + sn-Glycerol 3-phosphate <=> 1-Acyl-sn-glycerol 3-phosphate + Orthophosphate (R12241, EC 2.3.1.275). Catalysed by acyl phosphate:glycerol-3-phosphate acyltransferase: plsY (GRI33_14245).
  N-Acetyl-D-glucosamine 6-phosphate <=> D-Glucosamine 6-phosphate. N-Acetyl-D-glucosamine 6-phosphate + H2O <=> D-Glucosamine 6-phosphate + Acetate (R02059, EC 3.5.1.25). Catalysed by N-acetylglucosamine-6-phosphate deacetylase: nagA (GRI33_15775).
  CDP-diacylglycerol <=> Phosphatidylglycerophosphate. CDP-diacylglycerol + sn-Glycerol 3-phosphate <=> CMP + Phosphatidylglycerophosphate (R01801, EC 2.7.8.5). Catalysed by CDP-diacylglycerol---glycerol-3-phosphate 3-phosphatidyltransferase: pgsA (GRI33_03240).
  Cardiolipin <=> Phosphatidylglycerol. 2 Phosphatidylglycerol <=> Cardiolipin + Glycerol (R07390, EC 2.7.8.-). Catalysed by cardiolipin synthase A/B: cls (GRI33_12260).
  Cys-Gly <=> Glycine + L-Cysteine. Cys-Gly + H2O <=> L-Cysteine + Glycine (R00899, EC 3.4.11.1, 3.4.11.2). Catalysed by leucyl aminopeptidase: GRI33_03195; aminopeptidase N: pepN (GRI33_02890).
  R-S-Cysteinylglycine <=> S-Substituted L-cysteine. R-S-Cysteinylglycine + H2O <=> S-Substituted L-cysteine + Glycine (R04951, EC 3.4.11.1, 3.4.11.2). Catalysed by leucyl aminopeptidase: GRI33_03195; aminopeptidase N: pepN.
  Glutathione disulfide <=> Glutathione. 2 Glutathione + NADP+ <=> Glutathione disulfide + NADPH + H+ (R00115, EC 1.8.1.7). Catalysed by glutathione reductase (NADPH): gor (GRI33_04855).
  Peptide <=> L-Proline. Peptide + H2O <=> L-Proline + Peptide (R00135, EC 3.4.11.5). Catalysed by proline iminopeptidase: pip (GRI33_01590).
  ITP <=> IMP. ITP + H2O <=> IMP + Diphosphate (R00720, EC 3.6.1.66). Catalysed by XTP/dITP diphosphohydrolase: rdgB; nucleoside triphosphate diphosphatase: mazG.
  Ethanol <=> Acetaldehyde. Ethanol + NAD+ <=> Acetaldehyde + NADH + H+ (R00754, EC 1.1.1.1). Catalysed by alcohol dehydrogenase: GRI33_13635.
  D-Ribose <=> D-Ribose 5-phosphate. ATP + D-Ribose <=> ADP + D-Ribose 5-phosphate (R01051, EC 2.7.1.15). Catalysed by ribokinase: rbsK (GRI33_11605).
  Acyl-[acyl-carrier protein] <=> trans-2,3-Dehydroacyl-[acyl-carrier protein]. Acyl-[acyl-carrier protein] + NADP+ <=> trans-2,3-Dehydroacyl-[acyl-carrier protein] + NADPH + H+ (R01404, EC 1.3.1.10). Catalysed by enoyl-[acyl-carrier protein] reductase I: fabI.
  D-Xylose <=> D-Xylulose (R01432, EC 5.3.1.5). Catalysed by xylose isomerase: xylA.
  Cob(I)alamin <=> Cobamide coenzyme. ATP + Cob(I)alamin <=> Triphosphate + Cobamide coenzyme (R01492, EC 2.5.1.17). Catalysed by cob(I)alamin adenosyltransferase: cobO.
  Deoxycytidine <=> dCMP. dCMP + H2O <=> Deoxycytidine + Orthophosphate (R01664, EC 3.1.3.5). Catalysed by 5'/3'-nucleotidase: surE.
  Pyridoxal <=> Pyridoxamine. Pyridoxamine + H2O + Oxygen <=> Pyridoxal + Ammonia + Hydrogen peroxide (R01710, EC 1.4.3.5). Catalysed by pyridoxamine 5'-phosphate oxidase: pdxH.
  Pyridoxal <=> Pyridoxine. Pyridoxine + Oxygen <=> Pyridoxal + Hydrogen peroxide (R01711, EC 1.4.3.5). Catalysed by pyridoxamine 5'-phosphate oxidase: pdxH.
  Imidazole-4-acetaldehyde <=> Imidazole-4-acetate. Imidazole-4-acetaldehyde + NAD+ + H2O <=> Imidazole-4-acetate + NADH + H+ (R04065, EC 1.2.1.3). Catalysed by aldehyde dehydrogenase (NAD+): GRI33_12475.
  Nicotinamide-beta-riboside <=> Nicotinamide D-ribonucleotide. Nicotinamide D-ribonucleotide + H2O <=> Nicotinamide-beta-riboside + Orthophosphate (R02323, EC 3.1.3.5). Catalysed by 5'/3'-nucleotidase: surE.
  Nicotinamide D-ribonucleotide <=> NAD+. NAD+ + H2O <=> AMP + Nicotinamide D-ribonucleotide (R00103, EC 3.6.1.22, 3.6.1.9). Catalysed by NAD+ diphosphatase: nudC; nucleoside triphosphate diphosphatase: mazG.
  L-Rhamnose <=> L-Rhamnulose (R02437, EC 5.3.1.14). Catalysed by L-rhamnose isomerase / sugar isomerase: rhaI (GRI33_10850).
  Deoxyuridine <=> dUMP. dUMP + H2O <=> Deoxyuridine + Orthophosphate (R02102, EC 3.1.3.5). Catalysed by 5'/3'-nucleotidase: surE.
  2-Deoxy-D-ribose 5-phosphate <=> Deoxyribose. 2-Deoxy-D-ribose 5-phosphate + ADP <=> Deoxyribose + ATP (R02750, EC 2.7.1.15). Catalysed by ribokinase: rbsK.
  3-Oxoacyl-[acyl-carrier protein] <=> (3R)-3-Hydroxyacyl-[acyl-carrier protein]. (3R)-3-Hydroxyacyl-[acyl-carrier protein] + NADP+ <=> 3-Oxoacyl-[acyl-carrier protein] + NADPH + H+ (R02767, EC 1.1.1.100). Catalysed by 3-oxoacyl-[acyl-carrier protein] reductase: fabG, GRI33_13440.
  (3R)-3-Hydroxyacyl-[acyl-carrier protein] <=> trans-2,3-Dehydroacyl-[acyl-carrier protein]. (3R)-3-Hydroxyacyl-[acyl-carrier protein] <=> trans-2,3-Dehydroacyl-[acyl-carrier protein] + H2O (R10208, EC 4.2.1.59). Catalysed by 3-hydroxyacyl-[acyl-carrier protein] dehydratase / trans-2-decenoyl-[acyl-carrier protein] isomerase: fabA; 3-hydroxyacyl-[acyl-carrier-protein] dehydratase: fabZ.
  UDP-N-acetylmuramoyl-L-alanyl-gamma-D-glutamyl-L-lysine <=> UDPMurNAc(oyl-L-Ala-D-gamma-Glu-L-Lys-D-Ala-D-Ala). ATP + UDP-N-acetylmuramoyl-L-alanyl-gamma-D-glutamyl-L-lysine + D-Alanyl-D-alanine <=> ADP + Orthophosphate + UDPMurNAc(oyl-L-Ala-D-gamma-Glu-L-Lys-D-Ala-D-Ala) (R04573, EC 6.3.2.10). Catalysed by UDP-N-acetylmuramoyl-tripeptide--D-alanyl-D-alanine ligase: GRI33_06785.
  MurAc(oyl-L-Ala-D-gamma-Glu-L-Lys-D-Ala-D-Ala)-diphospho-undecaprenol <=> Undecaprenyl-diphospho-N-acetylmuramoyl-(N-acetylglucosamine)-L-alanyl-gamma-D-glutamyl-L-lysyl-D-alanyl-D-alanine. MurAc(oyl-L-Ala-D-gamma-Glu-L-Lys-D-Ala-D-Ala)-diphospho-undecaprenol + UDP-N-acetyl-alpha-D-glucosamine <=> Undecaprenyl-diphospho-N-acetylmuramoyl-(N-acetylglucosamine)-L-alanyl-gamma-D-glutamyl-L-lysyl-D-alanyl-D-alanine + UDP (R05662, EC 2.4.1.227). Catalysed by UDP-N-acetylglucosamine--N-acetylmuramyl-(pentapeptide) pyrophosphoryl-undecaprenol N-acetylglucosamine transferase: murG.
  XTP <=> Xanthosine 5'-phosphate. XTP + H2O <=> Xanthosine 5'-phosphate + Diphosphate (R02720, EC 3.6.1.66). Catalysed by XTP/dITP diphosphohydrolase: rdgB.
  4-Trimethylammoniobutanal <=> 4-Trimethylammoniobutanoate. 4-Trimethylammoniobutanal + NAD+ + H2O <=> 4-Trimethylammoniobutanoate + NADH + H+ (R03283, EC 1.2.1.3). Catalysed by aldehyde dehydrogenase (NAD+): GRI33_12475.
  3-Carboxy-cis,cis-muconate <=> 3,4-Dihydroxybenzoate. 3,4-Dihydroxybenzoate + Oxygen <=> 3-Carboxy-cis,cis-muconate (R01631, EC 1.13.11.3). Catalysed by protocatechuate 3,4-dioxygenase, alpha subunit: pcaG (GRI33_14480); protocatechuate 3,4-dioxygenase, beta subunit: pcaH (GRI33_14475).
  2-Carboxy-2,5-dihydro-5-oxofuran-2-acetate <=> 2-Oxo-2,3-dihydrofuran-5-acetate. 2-Carboxy-2,5-dihydro-5-oxofuran-2-acetate <=> 2-Oxo-2,3-dihydrofuran-5-acetate + CO2 (R03470, EC 4.1.1.44). Catalysed by 4-carboxymuconolactone decarboxylase: pcaC (GRI33_14470).
  3'-AMP <=> Adenosine. 3'-AMP + H2O <=> Adenosine + Orthophosphate (R01562, EC 3.1.3.6). Catalysed by 5'/3'-nucleotidase: surE.
  3'-UMP <=> Uridine. 3'-UMP + H2O <=> Uridine + Orthophosphate (R01877, EC 3.1.3.6). Catalysed by 5'/3'-nucleotidase: surE.
  Carbamate <=> Carbamoyl phosphate. ATP + Carbamate <=> ADP + Carbamoyl phosphate (R01395, EC 6.3.5.5). Catalysed by carbamoyl-phosphate synthase large subunit: carB; carbamoyl-phosphate synthase small subunit: carA.
  L-Selenocysteine <=> L-Alanine + Hydrogen selenide. L-Selenocysteine + Reduced acceptor <=> Hydrogen selenide + L-Alanine + Acceptor (R03599, EC 4.4.1.16). Catalysed by cysteine desulfurase / selenocysteine lyase: sufS (GRI33_04290).
  Phylloquinone <=> Phylloquinol. Phylloquinone + NADH + H+ <=> Phylloquinol + NAD+ (R03816, EC 1.6.5.2). Catalysed by NAD(P)H dehydrogenase (quinone): wrbA.
  Glutaminyl-tRNA <=> L-Glutamyl-tRNA(Gln). Glutaminyl-tRNA + L-Glutamate + Orthophosphate + ADP <=> L-Glutamyl-tRNA(Gln) + L-Glutamine + ATP + H2O (R03905, EC 6.3.5.7). Catalysed by aspartyl-tRNA(Asn)/glutamyl-tRNA(Gln) amidotransferase subunit B: gatB (GRI33_04150); aspartyl-tRNA(Asn)/glutamyl-tRNA(Gln) amidotransferase subunit C: gatC (GRI33_14215).
  3'-CMP <=> Cytidine. 3'-CMP + H2O <=> Cytidine + Orthophosphate (R02370, EC 3.1.3.6). Catalysed by 5'/3'-nucleotidase: surE.
  3-Hydroxyisovaleryl-CoA <=> 3-Methylcrotonyl-CoA. 3-Hydroxyisovaleryl-CoA <=> 3-Methylcrotonyl-CoA + H2O (R04137, EC 4.2.1.17). Catalysed by enoyl-CoA hydratase: GRI33_12795.
  (2S,3S)-3-Hydroxy-2-methylbutanoyl-CoA <=> 2-Methylbut-2-enoyl-CoA. (2S,3S)-3-Hydroxy-2-methylbutanoyl-CoA <=> 2-Methylbut-2-enoyl-CoA + H2O (R04204, EC 4.2.1.17). Catalysed by enoyl-CoA hydratase: GRI33_12795.
  5-Hydroxyindoleacetaldehyde <=> 5-Hydroxyindoleacetate. 5-Hydroxyindoleacetaldehyde + NAD+ + H2O <=> 5-Hydroxyindoleacetate + H+ + NADH (R04903, EC 1.2.1.3). Catalysed by aldehyde dehydrogenase (NAD+): GRI33_12475.
  Selenohomocysteine <=> L-Selenomethionine. Selenohomocysteine + 5-Methyltetrahydropteroyltri-L-glutamate <=> L-Selenomethionine + Tetrahydropteroyltri-L-glutamate (R09365, EC 2.1.1.13). Catalysed by 5-methyltetrahydrofolate--homocysteine methyltransferase: metH.
  Guanosine 3'-phosphate <=> Guanosine. Guanosine 3'-phosphate + H2O <=> Guanosine + Orthophosphate (R02148, EC 3.1.3.6). Catalysed by 5'/3'-nucleotidase: surE.
  trans-3-Chloroacrylic acid <=> trans-3-Chloroallyl aldehyde. trans-3-Chloroallyl aldehyde + H2O <=> trans-3-Chloroacrylic acid + 2 H+ (R05237, EC 1.2.1.3). Catalysed by aldehyde dehydrogenase (NAD+): GRI33_12475.
  trans-3-Chloroallyl aldehyde <=> trans-3-Chloro-2-propene-1-ol. trans-3-Chloro-2-propene-1-ol + NAD+ <=> trans-3-Chloroallyl aldehyde + NADH + H+ (R05233, EC 1.1.1.1). Catalysed by alcohol dehydrogenase: GRI33_13635.
  cis-3-Chloroacrylic acid <=> cis-3-Chloroallyl aldehyde. cis-3-Chloroallyl aldehyde + H2O <=> cis-3-Chloroacrylic acid + 2 H+ (R05238, EC 1.2.1.3). Catalysed by aldehyde dehydrogenase (NAD+): GRI33_12475.
  cis-3-Chloroallyl aldehyde <=> cis-3-Chloro-2-propene-1-ol. cis-3-Chloro-2-propene-1-ol + NAD+ <=> cis-3-Chloroallyl aldehyde + NADH + H+ (R05234, EC 1.1.1.1). Catalysed by alcohol dehydrogenase: GRI33_13635.
  Chloroacetic acid <=> Chloroacetaldehyde. Chloroacetaldehyde + NAD+ + H2O <=> Chloroacetic acid + NADH + H+ (R05286, EC 1.2.1.3). Catalysed by aldehyde dehydrogenase (NAD+): GRI33_12475.
  Cobalt-precorrin 3 <=> Cobalt-precorrin 4. Cobalt-precorrin 3 + S-Adenosyl-L-methionine <=> Cobalt-precorrin 4 + S-Adenosyl-L-homocysteine (R05809, EC 2.1.1.131). Catalysed by cobalt-precorrin 5A hydrolase / cobalt-factor III methyltransferase / precorrin-3B C17-methyltransferase: cobJ.
  1D-chiro-Inositol <=> 1-Keto-D-chiro-inositol. 1D-chiro-Inositol + NAD+ <=> 1-Keto-D-chiro-inositol + NADH + H+ (R09951, EC 1.1.1.369). Catalysed by myo-inositol 2-dehydrogenase / D-chiro-inositol 1-dehydrogenase: iolG.
  gamma-L-Glutamyl-L-2-aminobutyrate <=> Ophthalmate. ATP + gamma-L-Glutamyl-L-2-aminobutyrate + Glycine <=> ADP + Orthophosphate + Ophthalmate (R10994, EC 6.3.2.3). Catalysed by glutathione synthase: gshB.
  H. pylori KDO2-lipid IVA <=> Stearoyl-KDO2-lipid IVA. Octadecanoyl-[acyl-carrier protein] + H. pylori KDO2-lipid IVA <=> Stearoyl-KDO2-lipid IVA + Acyl-carrier protein (R12193, EC 2.3.1.-). Catalysed by Kdo2-lipid IVA lauroyltransferase/acyltransferase: GRI33_03865.
  Acyl-[acyl-carrier protein] <=> Acyl phosphate. Acyl-[acyl-carrier protein] + Orthophosphate <=> Acyl phosphate + Acyl-carrier protein (R12240, EC 2.3.1.274). Catalysed by phosphate acyltransferase: plsX (GRI33_03525).
  Acyl-[acyl-carrier protein] + Malonyl-[acyl-carrier protein] <=> 3-Oxoacyl-[acyl-carrier protein] + CO2 + Acyl-carrier protein (R02768, EC 2.3.1.179, 2.3.1.41). Catalysed by 3-oxoacyl-[acyl-carrier-protein] synthase I: fabB; 3-oxoacyl-[acyl-carrier-protein] synthase II: fabF.

[Other genes on the map]
  ccoN (GRI33_01810): cytochrome c oxidase cbb3-type subunit I [K00404; EC 7.1.1.9]
  ccoO (GRI33_01805): cytochrome c oxidase cbb3-type subunit II [K00405]
  ccoP (GRI33_01795): cytochrome c oxidase cbb3-type subunit III [K00406]
  petA (GRI33_07445): ubiquinol-cytochrome c reductase iron-sulfur subunit [K00411; EC 7.1.1.8]
  cydX (GRI33_13840): cytochrome bd-I ubiquinol oxidase subunit X [K00424; EC 7.1.1.7]
  GRI33_01905: F0F1 ATP synthase subunit B [K02109]
  atpD (GRI33_08830): F-type H+/Na+-transporting ATPase subunit beta [K02112; EC 7.1.2.2, 7.2.2.1]
  GRI33_08845: F0F1 ATP synthase subunit delta [K02113]
  GRI33_08825: F0F1 ATP synthase subunit epsilon [K02114]
  ctaD (GRI33_02260): cytochrome c oxidase subunit I [K02274; EC 7.1.1.9]
  coxB (GRI33_02255): cytochrome c oxidase subunit II [K02275; EC 7.1.1.9]
  cyoC (GRI33_00220): cytochrome o ubiquinol oxidase subunit III [K02299]
  cyoD (GRI33_00225): cytochrome o ubiquinol oxidase subunit IV [K02300]
  mtgA (GRI33_08740): peptidoglycan glycosyltransferase [K03814; EC 2.4.99.28]
  GRI33_00560: PBP1A family penicillin-binding protein [K05366; EC 2.4.99.28, 3.4.16.4]
  GRI33_02725: PBP1A family penicillin-binding protein [K05366; EC 2.4.99.28, 3.4.16.4]
  GRI33_05375: D-alanyl-D-alanine carboxypeptidase [K07258; EC 3.4.16.4]
  GRI33_10835: c-type cytochrome [K08738]

[Modules complete in this genome]
  Valine/isoleucine biosynthesis, pyruvate => valine / 2-oxobutanoate => isoleucine (M00019)
  Cysteine biosynthesis, serine => cysteine (M00021)
  Shikimate pathway, phosphoenolpyruvate + erythrose-4P => chorismate (M00022)
  Tryptophan biosynthesis, chorismate => tryptophan (M00023)
  Histidine biosynthesis, PRPP => histidine (M00026)
  Ornithine biosynthesis, glutamate => ornithine (M00028)
  Pyrimidine degradation, uracil => beta-alanine, thymine => 3-aminoisobutanoate (M00046)
  De novo purine biosynthesis, PRPP + glutamine => IMP (M00048)
  Cytochrome c oxidase, cbb3-type (M00156)
  Polyamine biosynthesis, arginine => ornithine => putrescine (M00134)
  Leucine degradation, leucine => acetoacetate + acetyl-CoA (M00036)
  beta-Oxidation, acyl-CoA synthesis (M00086)
  Histidine degradation, histidine => N-formiminoglutamate => glutamate (M00045)
  NADH:quinone oxidoreductase, prokaryotes (M00144)
  Succinate dehydrogenase, prokaryotes (M00149)
  Citrate cycle, first carbon oxidation, oxaloacetate => 2-oxoglutarate (M00010)
  Citrate cycle, second carbon oxidation, 2-oxoglutarate => oxaloacetate (M00011)
  Glyoxylate cycle (M00012)
  Glycolysis, core module involving three-carbon compounds (M00002)
  Gluconeogenesis, oxaloacetate => fructose-6P (M00003)
  PRPP biosynthesis, ribose-5P => PRPP (M00005)
  Pentose phosphate pathway, oxidative phase, glucose-6P => ribulose-5P (M00006)
  Pentose phosphate pathway, non-oxidative phase, fructose-6P => ribose-5P (M00007)
  Entner-Doudoroff pathway, glucose-6P => glyceraldehyde-3P + pyruvate (M00008)
  Lysine biosynthesis, succinyl-DAP pathway, aspartate => lysine (M00016)
  Coenzyme A biosynthesis, pantothenate => CoA (M00120)
  Biotin biosynthesis, pimeloyl-ACP/CoA => biotin (M00123)
  Assimilatory sulfate reduction, sulfate => H2S (M00176)
  Denitrification, nitrate => nitrogen (M00529)
  Cytochrome bc1 complex respiratory unit (M00151)
  Cytochrome c oxidase, prokaryotes (M00155)
  UDP-Glc biosynthesis, Glc => UDP-Glc (M00549)
  Betaine biosynthesis, choline => betaine (M00555)
  Glycine cleavage system (M00621)
  Cytochrome o ubiquinol oxidase (M00417)
  Isoleucine biosynthesis, threonine => 2-oxobutanoate => isoleucine (M00570)
  F-type ATPase, prokaryotes and chloroplasts (M00157)
  Leucine biosynthesis, 2-oxoisovalerate => 2-oxoisocaproate (M00432)
  Fatty acid biosynthesis, elongation (M00083)
  Phosphatidylcholine (PC) biosynthesis, PE => PC (M00091)
  Phosphatidylethanolamine (PE) biosynthesis, PA => PS => PE (M00093)
  dTDP-L-Rha biosynthesis, Glc-1P => dTDP-L-Rha (M00793)
  Lipoic acid biosynthesis, plants and bacteria, octanoyl-ACP => dihydrolipoyl-E2/H (M00881)
  Pyrimidine deoxyribonucleotide biosynthesis, UDP => dTTP (M00938)
  Proline degradation, proline => glutamate (M00970)
  UDP-GlcNAc biosynthesis, prokaryotes, Fru-6P => UDP-GlcNAc (M00909)
  Ectoine degradation, ectoine => aspartate (M00919)
  UDP-MurNAc biosynthesis, Fru-6P => UDP-MurNAc (M00995)
  PreQ1 biosynthesis, GTP => 7-Aminomethyl-7-deazaguanine (M00988)
  UDP-Xyl/L-Ara biosynthesis, UDP-Glc => UDP-Xyl => UDP-L-Ala (M00997)
